A KEGG organism pathway
Organism: Aspergillus fischeri (Eukaryotes > Fungi > Ascomycetes > Eurotiomycetes) (part 1 of 2)
Projected from a reference pathway through KEGG orthologs, so not all of it need apply to this organism.

Reaction sequence 1
1. beta-D-Glucose 6-phosphate <=> D-Glucono-1,5-lactone 6-phosphate. beta-D-Glucose 6-phosphate + NADP+ <=> D-Glucono-1,5-lactone 6-phosphate + NADPH + H+ (R02736, EC 1.1.1.363, 1.1.1.49). Catalysed by glucose-6-phosphate 1-dehydrogenase: NFIA_068650. Alternatively: beta-D-Glucose 6-phosphate + NAD+ <=> D-Glucono-1,5-lactone 6-phosphate + NADH + H+ (R10907, EC 1.1.1.363). Catalysed by glucose-6-phosphate 1-dehydrogenase: NFIA_068650.
2. D-Glucono-1,5-lactone 6-phosphate <=> 6-Phospho-D-gluconate. D-Glucono-1,5-lactone 6-phosphate + H2O <=> 6-Phospho-D-gluconate (R02035, EC 3.1.1.31). Catalysed by 6-phosphogluconolactonase: NFIA_021660.
3. 6-Phospho-D-gluconate <=> D-Ribulose 5-phosphate. 6-Phospho-D-gluconate + NADP+ <=> D-Ribulose 5-phosphate + CO2 + NADPH + H+ (R01528, EC 1.1.1.44). Catalysed by 6-phosphogluconate dehydrogenase: NFIA_053740, NFIA_054380. Alternatively: 6-Phospho-D-gluconate + NAD+ <=> D-Ribulose 5-phosphate + CO2 + NADH + H+ (R10221, EC 1.1.1.343). Catalysed by 6-phosphogluconate dehydrogenase: NFIA_053740, NFIA_054380.
4. D-Ribulose 5-phosphate <=> D-Xylulose 5-phosphate (R01529, EC 5.1.3.1). Catalysed by ribulose-phosphate 3-epimerase: NFIA_090440.
5. From the product of step 3: D-Ribulose 5-phosphate <=> D-Ribose 5-phosphate. D-Ribose 5-phosphate <=> D-Ribulose 5-phosphate (R01056, EC 5.3.1.6). Catalysed by ribose 5-phosphate isomerase A: NFIA_056380; ribose 5-phosphate isomerase B: NFIA_086330.
6. D-Ribose 5-phosphate + D-Xylulose 5-phosphate <=> Sedoheptulose 7-phosphate + D-Glyceraldehyde 3-phosphate. Sedoheptulose 7-phosphate + D-Glyceraldehyde 3-phosphate <=> D-Ribose 5-phosphate + D-Xylulose 5-phosphate (R01641, EC 2.2.1.1). Catalysed by transketolase: NFIA_012000, NFIA_060590.
7. Sedoheptulose 7-phosphate + D-Glyceraldehyde 3-phosphate <=> D-Erythrose 4-phosphate + D-Fructose 6-phosphate (R08575, EC 2.2.1.2). Catalysed by transaldolase: NFIA_078100.
8. D-Erythrose 4-phosphate + D-Xylulose 5-phosphate <=> D-Fructose 6-phosphate + D-Glyceraldehyde 3-phosphate. D-Fructose 6-phosphate + D-Glyceraldehyde 3-phosphate <=> D-Erythrose 4-phosphate + D-Xylulose 5-phosphate (R01067, EC 2.2.1.1). Catalysed by transketolase: NFIA_012000, NFIA_060590.
9. D-Fructose 6-phosphate <=> alpha-D-Glucose 6-phosphate. alpha-D-Glucose 6-phosphate <=> D-Fructose 6-phosphate (R13199, EC 5.3.1.9). Catalysed by glucose-6-phosphate isomerase: NFIA_085240.
10. alpha-D-Glucose 6-phosphate <=> beta-D-Glucose 6-phosphate (R02739, EC 5.1.3.15, 5.3.1.9). Catalysed by glucose-6-phosphate 1-epimerase: NFIA_107290; glucose-6-phosphate isomerase: NFIA_085240.

Reaction sequence 2
1. Formaldehyde <=> Glycerone. D-Xylulose 5-phosphate + Formaldehyde <=> D-Glyceraldehyde 3-phosphate + Glycerone (R01440, EC 2.2.1.3). Catalysed by dihydroxyacetone synthase: NFIA_003880, NFIA_004690.
2. Glycerone <=> Glycerone phosphate. ATP + Glycerone <=> ADP + Glycerone phosphate (R01011, EC 2.7.1.29). Catalysed by triose/dihydroxyacetone kinase / FAD-AMP lyase (cyclizing): NFIA_074520.
3. Glycerone phosphate <=> D-Fructose 1,6-bisphosphate. D-Fructose 1,6-bisphosphate <=> Glycerone phosphate + D-Glyceraldehyde 3-phosphate (R01068, EC 4.1.2.13). Catalysed by fructose-bisphosphate aldolase, class II: NFIA_065640, NFIA_076970.
4. D-Fructose 1,6-bisphosphate <=> D-Fructose 6-phosphate. D-Fructose 1,6-bisphosphate + H2O <=> D-Fructose 6-phosphate + Orthophosphate (R00762, EC 3.1.3.11). Catalysed by fructose-1,6-bisphosphatase I: NFIA_105220.

Reaction sequence 3
1. Sulfate <=> Adenylyl sulfate. ATP + Sulfate <=> Diphosphate + Adenylyl sulfate (R00529, EC 2.7.7.4). Catalysed by sulfate adenylyltransferase: NFIA_070730.
2. Adenylyl sulfate <=> 3'-Phosphoadenylyl sulfate. ATP + Adenylyl sulfate <=> ADP + 3'-Phosphoadenylyl sulfate (R00509, EC 2.7.1.25). Catalysed by adenylylsulfate kinase: NFIA_014820.
3. 3'-Phosphoadenylyl sulfate <=> Sulfite. Thioredoxin + 3'-Phosphoadenylyl sulfate <=> Thioredoxin disulfide + Sulfite + Adenosine 3',5'-bisphosphate (R02021, EC 1.8.4.8). Catalysed by phosphoadenosine phosphosulfate reductase: NFIA_070720.
4. Sulfite <=> Hydrogen sulfide. Hydrogen sulfide + 3 NADP+ + 3 H2O <=> Sulfite + 3 NADPH + 3 H+ (R00858, EC 1.8.1.2). Catalysed by sulfite reductase (NADPH) flavoprotein alpha-component: NFIA_054580; sulfite reductase (NADPH) hemoprotein beta-component: NFIA_090820.

Reaction sequence 4
1. Nitrate <=> Nitrite. Nitrite + NAD+ + H2O <=> Nitrate + NADH + H+ (R00794, EC 1.7.1.1, 1.7.1.2). Catalysed by nitrate reductase (NAD(P)H): NFIA_012730, NFIA_076810. Alternatively: Nitrite + NADP+ + H2O <=> Nitrate + NADPH + H+ (R00796, EC 1.7.1.2, 1.7.1.3). Catalysed by nitrate reductase (NAD(P)H): NFIA_012730, NFIA_076810.
2. Nitrite <=> Ammonia. Ammonia + 3 NAD+ + 2 H2O <=> Nitrite + 3 NADH + 3 H+ (R00787, EC 1.7.1.4). Catalysed by nitrite reductase (NAD(P)H): NFIA_012720. Alternatively: Ammonia + 3 NADP+ + 2 H2O <=> Nitrite + 3 NADPH + 3 H+ (R00789, EC 1.7.1.4). Catalysed by nitrite reductase (NAD(P)H): NFIA_012720.

Reaction sequence 5
1. D-Galacturonate <=> L-Galactonate. L-Galactonate + NADP+ <=> D-Galacturonate + NADPH + H+ (R07676, EC 1.1.1.365, 1.1.1.-). Catalysed by D-galacturonate reductase: NFIA_065380; D-galacturonate reductase: NFIA_085610. Alternatively: L-Galactonate + NAD+ <=> D-Galacturonate + NADH + H+ (R10565, EC 1.1.1.-). Catalysed by D-galacturonate reductase: NFIA_065380.
2. L-Galactonate <=> 2-Dehydro-3-deoxy-L-galactonate. L-Galactonate <=> 2-Dehydro-3-deoxy-L-galactonate + H2O (R10532, EC 4.2.1.146). Catalysed by L-galactonate dehydratase: NFIA_085260.
3. 2-Dehydro-3-deoxy-L-galactonate <=> L-Glyceraldehyde. 2-Dehydro-3-deoxy-L-galactonate <=> Pyruvate + L-Glyceraldehyde (R10550, EC 4.1.2.54). Catalysed by L-threo-3-deoxy-hexylosonate aldolase: NFIA_065390.
4. L-Glyceraldehyde <=> Glycerol. L-Glyceraldehyde + NADPH + H+ <=> Glycerol + NADP+ (R10563, EC 1.1.1.372). Catalysed by L-glyceraldehyde reductase: NFIA_055980.

Reaction sequence 6 (genes listed for only part of it)
1. CO2 + D-Ribulose 1,5-bisphosphate <=> 3-Phospho-D-glycerate. Reaction R00024. No gene is listed for this step.
2. 3-Phospho-D-glycerate <=> 3-Phospho-D-glyceroyl phosphate. ATP + 3-Phospho-D-glycerate <=> ADP + 3-Phospho-D-glyceroyl phosphate (R01512, EC 2.7.2.3). Catalysed by phosphoglycerate kinase: NFIA_015330.
3. 3-Phospho-D-glyceroyl phosphate <=> D-Glyceraldehyde 3-phosphate. D-Glyceraldehyde 3-phosphate + Orthophosphate + NAD+ <=> 3-Phospho-D-glyceroyl phosphate + NADH + H+ (R01061, EC 1.2.1.12). Catalysed by glyceraldehyde 3-phosphate dehydrogenase (phosphorylating): NFIA_040150, NFIA_041130, NFIA_096280.
4. D-Glyceraldehyde 3-phosphate <=> Glycerone phosphate (R01015, EC 5.3.1.1). Catalysed by triosephosphate isomerase (TIM): NFIA_073610, NFIA_086320.
5. D-Glyceraldehyde 3-phosphate + Glycerone phosphate <=> D-Fructose 1,6-bisphosphate. Reaction R01068 (NFIA_065640, NFIA_076970), as in step 3 of reaction sequence 2.
6. D-Fructose 1,6-bisphosphate <=> D-Fructose 6-phosphate. Reaction R00762 (NFIA_105220), as in step 4 of reaction sequence 2.
7. D-Fructose 6-phosphate + D-Glyceraldehyde 3-phosphate <=> D-Erythrose 4-phosphate + D-Xylulose 5-phosphate. Reaction R01067 (NFIA_012000, NFIA_060590), as in step 8 of reaction sequence 1.
8. D-Erythrose 4-phosphate + Glycerone phosphate <=> Sedoheptulose 1,7-bisphosphate. Sedoheptulose 1,7-bisphosphate <=> Glycerone phosphate + D-Erythrose 4-phosphate (R01829, EC 4.1.2.13). Catalysed by fructose-bisphosphate aldolase, class II: NFIA_065640, NFIA_076970.
9. From the product of step 7: D-Erythrose 4-phosphate + D-Fructose 6-phosphate <=> Sedoheptulose 7-phosphate + D-Glyceraldehyde 3-phosphate. Reaction R08575 (NFIA_078100), as in step 7 of reaction sequence 1.
10. From the product of step 8: Sedoheptulose 1,7-bisphosphate <=> Sedoheptulose 7-phosphate. Reaction R01845. No gene is listed for this step.
11. Sedoheptulose 7-phosphate + D-Glyceraldehyde 3-phosphate <=> D-Ribose 5-phosphate + D-Xylulose 5-phosphate. Reaction R01641 (NFIA_012000, NFIA_060590), as in step 6 of reaction sequence 1.
12. D-Ribose 5-phosphate <=> D-Ribulose 5-phosphate. Reaction R01056 (NFIA_056380, NFIA_086330), as in step 5 of reaction sequence 1.
13. From the product of step 11: D-Xylulose 5-phosphate <=> D-Ribulose 5-phosphate. Reaction R01529 (NFIA_090440), as in step 4 of reaction sequence 1.
14. D-Ribulose 5-phosphate <=> D-Ribulose 1,5-bisphosphate. Reaction R01523. No gene is listed for this step.

Reaction sequence 7 (genes listed for only part of it)
1. Phosphoenolpyruvate <=> Oxaloacetate. Reaction R00345. No gene is listed for this step.
2. Oxaloacetate <=> L-Aspartate. L-Aspartate + 2-Oxoglutarate <=> Oxaloacetate + L-Glutamate (R00355, EC 2.6.1.1). Catalysed by aspartate aminotransferase, cytoplasmic: NFIA_020570, NFIA_032250, NFIA_043390, NFIA_048770, NFIA_085130; aspartate aminotransferase, mitochondrial: NFIA_105660.
3. L-Aspartate <=> Oxaloacetate. Reaction R00355 (NFIA_020570, NFIA_032250, NFIA_043390, NFIA_048770, NFIA_085130, NFIA_105660), as in step 2 of reaction sequence 7.
4. Oxaloacetate <=> Phosphoenolpyruvate. ATP + Oxaloacetate <=> ADP + Phosphoenolpyruvate + CO2 (R00341, EC 4.1.1.49). Catalysed by phosphoenolpyruvate carboxykinase (ATP): NFIA_053390.

Further reactions
- Acetyl-CoA <=> Malonyl-CoA. ATP + Acetyl-CoA + HCO3- <=> ADP + Orthophosphate + Malonyl-CoA (R00742, EC 6.4.1.2). Catalysed by acetyl-CoA carboxylase / biotin carboxylase 1: NFIA_084280.
- 3-Hydroxypropionyl-CoA <=> Propenoyl-CoA. 3-Hydroxypropionyl-CoA <=> Propenoyl-CoA + H2O (R03045, EC 4.2.1.17). Catalysed by enoyl-CoA hydratase: NFIA_086240, NFIA_094670.
- Succinate <=> Fumarate. Quinone + Succinate <=> Hydroquinone + Fumarate (R02164, EC 1.3.5.1). Catalysed by succinate dehydrogenase (ubiquinone) flavoprotein subunit: NFIA_069350; succinate dehydrogenase (ubiquinone) iron-sulfur subunit: NFIA_076860; succinate dehydrogenase (ubiquinone) cytochrome b560 subunit: NFIA_001520, NFIA_077630; succinate dehydrogenase (ubiquinone) membrane anchor subunit: NFIA_009730.
- Fumarate <=> (S)-Malate. (S)-Malate <=> Fumarate + H2O (R01082, EC 4.2.1.2). Catalysed by fumarate hydratase, class II: NFIA_048750.
- Crotonoyl-CoA <=> (S)-3-Hydroxybutanoyl-CoA. (S)-3-Hydroxybutanoyl-CoA <=> Crotonoyl-CoA + H2O (R03026, EC 4.2.1.17). Catalysed by enoyl-CoA hydratase: NFIA_086240, NFIA_094670.
- Acetoacetyl-CoA <=> Acetyl-CoA. 2 Acetyl-CoA <=> CoA + Acetoacetyl-CoA (R00238, EC 2.3.1.9). Catalysed by acetyl-CoA C-acetyltransferase: NFIA_060080, NFIA_096700.
- Pyruvate <=> Oxaloacetate. ATP + Pyruvate + HCO3- <=> ADP + Orthophosphate + Oxaloacetate (R00344, EC 6.4.1.1). Catalysed by pyruvate carboxylase: NFIA_108470.
- Oxaloacetate <=> (S)-Malate. (S)-Malate + NAD+ <=> Oxaloacetate + NADH + H+ (R00342, EC 1.1.1.37). Catalysed by malate dehydrogenase: NFIA_026980, NFIA_051790.
- 2-Oxoglutarate <=> Isocitrate. Isocitrate + NADP+ <=> 2-Oxoglutarate + CO2 + NADPH + H+ (R00267, EC 1.1.1.42). Catalysed by isocitrate dehydrogenase: NFIA_068460.
- Isocitrate <=> cis-Aconitate. Isocitrate <=> cis-Aconitate + H2O (R01900, EC 4.2.1.3). Catalysed by aconitate hydratase: NFIA_058870.
- cis-Aconitate <=> Citrate. Citrate <=> cis-Aconitate + H2O (R01325, EC 4.2.1.3). Catalysed by aconitate hydratase: NFIA_058870.
- Citrate <=> Acetyl-CoA. ATP + Citrate + CoA <=> ADP + Orthophosphate + Acetyl-CoA + Oxaloacetate (R00352, EC 2.3.3.8). Catalysed by ATP citrate (pro-S)-lyase: NFIA_056420, NFIA_056430.
- 2-Oxoglutarate + Acetyl-CoA <=> (R)-2-Hydroxybutane-1,2,4-tricarboxylate. Acetyl-CoA + H2O + 2-Oxoglutarate <=> (R)-2-Hydroxybutane-1,2,4-tricarboxylate + CoA (R00271, EC 2.3.3.14). Catalysed by homocitrate synthase: NFIA_105610.
- (R)-2-Hydroxybutane-1,2,4-tricarboxylate <=> (Z)-But-1-ene-1,2,4-tricarboxylate. (R)-2-Hydroxybutane-1,2,4-tricarboxylate <=> (Z)-But-1-ene-1,2,4-tricarboxylate + H2O (R03444, EC 4.2.1.-). Catalysed by homoaconitase: NFIA_017880.
- (Z)-But-1-ene-1,2,4-tricarboxylate <=> Homoisocitrate. Homoisocitrate <=> (Z)-But-1-ene-1,2,4-tricarboxylate + H2O (R04371, EC 4.2.1.36). Catalysed by homoaconitate hydratase: NFIA_078420.
- Homoisocitrate <=> 2-Oxoadipate. Homoisocitrate + NAD+ <=> 2-Oxoadipate + CO2 + NADH + H+ (R01934, EC 1.1.1.87). Catalysed by homoisocitrate dehydrogenase: NFIA_053070.
- Oxaloacetate + Acetyl-CoA <=> Citrate. Citrate + CoA <=> Acetyl-CoA + H2O + Oxaloacetate (R00351, EC 2.3.3.1, 2.3.3.5). Catalysed by citrate synthase: NFIA_037870, NFIA_050100, NFIA_090540.
- Isocitrate <=> Oxalosuccinate. Isocitrate + NADP+ <=> Oxalosuccinate + NADPH + H+ (R01899, EC 1.1.1.42). Catalysed by isocitrate dehydrogenase: NFIA_068460.
- Oxalosuccinate <=> 2-Oxoglutarate. Oxalosuccinate <=> 2-Oxoglutarate + CO2 (R00268, EC 1.1.1.42). Catalysed by isocitrate dehydrogenase: NFIA_068460.
- 2-Oxoglutarate <=> L-Glutamate. L-Glutamate + NADP+ + H2O <=> 2-Oxoglutarate + Ammonia + NADPH + H+ (R00248, EC 1.4.1.4). Catalysed by glutamate dehydrogenase (NADP+): NFIA_109570.
- L-threo-3-Methylaspartate <=> Mesaconate. L-threo-3-Methylaspartate <=> Mesaconate + Ammonia (R03696, EC 4.3.1.2). Catalysed by methylaspartate ammonia-lyase: NFIA_001410.
- 5-Oxopentanoate <=> Glutarate. 5-Oxopentanoate + NAD+ + H2O <=> Glutarate + NADH + H+ (R02401, EC 1.2.1.20). Catalysed by succinate-semialdehyde dehydrogenase / glutarate-semialdehyde dehydrogenase: NFIA_003860, NFIA_004620, NFIA_041690, NFIA_108010.
- Glutaryl-CoA <=> Crotonoyl-CoA. Glutaryl-CoA + Electron-transferring flavoprotein <=> Crotonoyl-CoA + Reduced electron-transferring flavoprotein + CO2 (R02488, EC 1.3.8.6). Catalysed by glutaryl-CoA dehydrogenase: NFIA_071210.
- Glycine <=> L-Serine. 5,10-Methylenetetrahydrofolate + Glycine + H2O <=> Tetrahydrofolate + L-Serine (R00945, EC 2.1.2.1). Catalysed by glycine hydroxymethyltransferase: NFIA_067820, NFIA_083520.
- L-Serine <=> Hydroxypyruvate. L-Serine + Glyoxylate <=> Hydroxypyruvate + Glycine (R00588, EC 2.6.1.45). Catalysed by alanine-glyoxylate transaminase / serine-glyoxylate transaminase / serine-pyruvate transaminase: NFIA_016140.
- Hydroxypyruvate <=> D-Glycerate. D-Glycerate + NAD+ <=> Hydroxypyruvate + NADH + H+ (R01388, EC 1.1.1.26). Catalysed by glyoxylate reductase: NFIA_011020, NFIA_104390.
- D-Glycerate <=> 2-Phospho-D-glycerate. D-Glycerate + ATP <=> 2-Phospho-D-glycerate + ADP (R08572, EC 2.7.1.165). Catalysed by glycerate 2-kinase: NFIA_074400.
- 2-Phospho-D-glycerate <=> Phosphoenolpyruvate. 2-Phospho-D-glycerate <=> Phosphoenolpyruvate + H2O (R00658, EC 4.2.1.11). Catalysed by enolase 1/2/3: NFIA_052420.
- 5-Carboxy-2-pentenoyl-CoA <=> (3S)-3-Hydroxyadipyl-CoA. 5-Carboxy-2-pentenoyl-CoA + H2O <=> (3S)-3-Hydroxyadipyl-CoA (R06942, EC 4.2.1.17). Catalysed by enoyl-CoA hydratase: NFIA_086240, NFIA_094670.
- (3S)-3-Hydroxyadipyl-CoA <=> 3-Oxoadipyl-CoA. (3S)-3-Hydroxyadipyl-CoA + NAD+ <=> 3-Oxoadipyl-CoA + NADH + H+ (R06941, EC 1.1.1.157). Catalysed by 3-hydroxybutyryl-CoA dehydrogenase: NFIA_028960.
- Pyruvate <=> L-Alanine. L-Alanine + 2-Oxoglutarate <=> Pyruvate + L-Glutamate (R00258, EC 2.6.1.2). Catalysed by alanine transaminase: NFIA_053440.
- Acetate <=> Acetyl phosphate. ATP + Acetate <=> ADP + Acetyl phosphate (R00315, EC 2.7.2.1). Catalysed by acetate kinase: NFIA_066500.
- Acetate <=> Acetyl-CoA. ATP + Acetate + CoA <=> AMP + Diphosphate + Acetyl-CoA (R00235, EC 6.2.1.1). Catalysed by acetyl-CoA synthetase: NFIA_105020.
- Formate + Tetrahydrofolate <=> 10-Formyltetrahydrofolate. Tetrahydrofolate + Formate + ATP <=> ADP + Orthophosphate + 10-Formyltetrahydrofolate (R00943, EC 6.3.4.3). Catalysed by methylenetetrahydrofolate dehydrogenase (NADP+) / methenyltetrahydrofolate cyclohydrolase / formyltetrahydrofolate synthetase: NFIA_068470.
- 10-Formyltetrahydrofolate <=> 5,10-Methenyltetrahydrofolate. 5,10-Methenyltetrahydrofolate + H2O <=> 10-Formyltetrahydrofolate + H+ (R01655, EC 3.5.4.9). Catalysed by methylenetetrahydrofolate dehydrogenase (NADP+) / methenyltetrahydrofolate cyclohydrolase / formyltetrahydrofolate synthetase: NFIA_068470.
- 5,10-Methenyltetrahydrofolate <=> 5,10-Methylenetetrahydrofolate. 5,10-Methylenetetrahydrofolate + NADP+ <=> 5,10-Methenyltetrahydrofolate + NADPH (R01220, EC 1.5.1.5). Catalysed by methylenetetrahydrofolate dehydrogenase (NADP+) / methenyltetrahydrofolate cyclohydrolase / formyltetrahydrofolate synthetase: NFIA_068470.
- (2R)-3-Sulfolactate <=> 3-Sulfopyruvate. (2R)-3-Sulfolactate + NAD+ <=> 3-Sulfopyruvate + NADH + H+ (R07136, EC 1.1.1.37). Catalysed by malate dehydrogenase: NFIA_026980, NFIA_051790.
- D-Galactonate <=> 2-Dehydro-3-deoxy-D-galactonate. D-Galactonate <=> 2-Dehydro-3-deoxy-D-galactonate + H2O (R03033, EC 4.2.1.6). Catalysed by galactonate dehydratase: NFIA_019250.
- L-Aspartate <=> 4-Phospho-L-aspartate. ATP + L-Aspartate <=> ADP + 4-Phospho-L-aspartate (R00480, EC 2.7.2.4). Catalysed by aspartate kinase: NFIA_037460.
- 4-Phospho-L-aspartate <=> L-Aspartate 4-semialdehyde. L-Aspartate 4-semialdehyde + Orthophosphate + NADP+ <=> 4-Phospho-L-aspartate + NADPH + H+ (R02291, EC 1.2.1.11). Catalysed by aspartate-semialdehyde dehydrogenase: NFIA_070420.
- 3-Oxopropanoate <=> Acetyl-CoA. 3-Oxopropanoate + CoA + NAD+ <=> Acetyl-CoA + CO2 + NADH + H+ (R00705, EC 1.2.1.18, 1.2.1.27). Catalysed by malonate-semialdehyde dehydrogenase (acetylating) / methylmalonate-semialdehyde dehydrogenase: NFIA_103470.
- 3-Oxopropanoate <=> Acetyl-CoA. 3-Oxopropanoate + CoA + NADP+ <=> Acetyl-CoA + CO2 + NADPH + H+ (R00706, EC 1.2.1.18). Catalysed by malonate-semialdehyde dehydrogenase (acetylating) / methylmalonate-semialdehyde dehydrogenase: NFIA_103470.
- D-Fructose 6-phosphate <=> D-Fructose 1,6-bisphosphate. ATP + D-Fructose 6-phosphate <=> ADP + D-Fructose 1,6-bisphosphate (R00756, EC 2.7.1.11). Catalysed by 6-phosphofructokinase 1: NFIA_044540.
- (S)-Malate <=> Pyruvate + CO2. (S)-Malate + NADP+ <=> Pyruvate + CO2 + NADPH + H+ (R00216, EC 1.1.1.40). Catalysed by malate dehydrogenase (oxaloacetate-decarboxylating)(NADP+): NFIA_083930.
- 2-Methylcitrate <=> (Z)-But-2-ene-1,2,3-tricarboxylate. 2-Methylcitrate <=> (Z)-But-2-ene-1,2,3-tricarboxylate + H2O (R04424, EC 4.2.1.79). Catalysed by 2-methylcitrate dehydratase: NFIA_050250, NFIA_088800.
- Acetaldehyde <=> Acetate. Acetaldehyde + NAD+ + H2O <=> Acetate + NADH + H+ (R00710, EC 1.2.1.3). Catalysed by aldehyde dehydrogenase (NAD+): NFIA_032990, NFIA_041770, NFIA_057120, NFIA_095930, NFIA_107580, NFIA_113710.
- Glycolate <=> Glyoxylate. Glycolate + Oxygen <=> Glyoxylate + Hydrogen peroxide (R00475, EC 1.1.3.15). Catalysed by (S)-2-hydroxy-acid oxidase: NFIA_095920.
- Glycolate <=> Glyoxylate. Glycolate + NAD+ <=> Glyoxylate + NADH + H+ (R00717, EC 1.1.1.26). Catalysed by glyoxylate reductase: NFIA_011020, NFIA_104390.
- 3-Hydroxypropanoate <=> 3-Oxopropanoate. 3-Hydroxypropanoate + NAD+ <=> 3-Oxopropanoate + NADH + H+ (R01608, EC 1.1.1.59). Catalysed by 3-hydroxyisobutyrate/3-hydroxypropionate dehydrogenase: NFIA_056750.
- Succinate <=> Succinyl-CoA. ITP + Succinate + CoA <=> IDP + Orthophosphate + Succinyl-CoA (R00727, EC 6.2.1.4). Catalysed by succinyl-CoA synthetase alpha subunit: NFIA_014810, NFIA_036970; succinyl-CoA synthetase beta subunit: NFIA_028840, NFIA_045340.
- Fumarate + Acetoacetate <=> 4-Fumarylacetoacetate. Acetoacetate + Fumarate <=> 4-Fumarylacetoacetate + H2O (R01364, EC 3.7.1.2). Catalysed by fumarylacetoacetase: NFIA_026300, NFIA_081020.
- (S)-Malate <=> Glyoxylate. (S)-Malate + CoA <=> Acetyl-CoA + H2O + Glyoxylate (R00472, EC 2.3.3.9). Catalysed by malate synthase: NFIA_050050.
- Pyruvate <=> Phosphoenolpyruvate. ATP + Pyruvate <=> ADP + Phosphoenolpyruvate (R00200, EC 2.7.1.40). Catalysed by pyruvate kinase: NFIA_053110.
- Pyruvate <=> Acetyl-CoA. Pyruvate + CoA + NAD+ <=> Acetyl-CoA + CO2 + NADH + H+ (R00209, EC 1.2.1.104). Catalysed by pyruvate dehydrogenase E1 component subunit alpha: NFIA_017730, NFIA_081600; pyruvate dehydrogenase E1 component subunit beta: NFIA_006440; dihydrolipoyl dehydrogenase: NFIA_034470; pyruvate dehydrogenase E2 component (dihydrolipoyllysine-residue acetyltransferase): NFIA_026950.
- Pyruvate + Succinate semialdehyde <=> 2,4-Dihydroxyhept-2-enedioate. Succinate semialdehyde + Pyruvate <=> 2,4-Dihydroxyhept-2-enedioate (R01647, EC 4.1.2.52). Catalysed by 4-hydroxy-2-oxoheptanedioate aldolase: NFIA_014040.
- Succinate semialdehyde <=> Succinate. Succinate semialdehyde + NAD+ + H2O <=> Succinate + NADH + H+ (R00713, EC 1.2.1.16). Catalysed by succinate-semialdehyde dehydrogenase / glutarate-semialdehyde dehydrogenase: NFIA_003860, NFIA_004620, NFIA_041690, NFIA_108010.
- Succinate semialdehyde <=> Succinate. Succinate semialdehyde + NADP+ + H2O <=> Succinate + NADPH + H+ (R00714, EC 1.2.1.16, 1.2.1.79). Catalysed by succinate-semialdehyde dehydrogenase / glutarate-semialdehyde dehydrogenase: NFIA_003860, NFIA_004620, NFIA_041690, NFIA_108010.
- (S)-3-Hydroxybutanoyl-CoA <=> Acetoacetyl-CoA. (S)-3-Hydroxybutanoyl-CoA + NADP+ <=> Acetoacetyl-CoA + NADPH + H+ (R01976, EC 1.1.1.157). Catalysed by 3-hydroxybutyryl-CoA dehydrogenase: NFIA_028960.
- L-Glutamate <=> L-Glutamine. 2 L-Glutamate + NAD+ <=> L-Glutamine + 2-Oxoglutarate + NADH + H+ (R00093, EC 1.4.1.14). Catalysed by glutamate synthase (NADH): NFIA_017350.
- L-Glutamate <=> 2-Oxoglutarate. L-Glutamate + NAD+ + H2O <=> 2-Oxoglutarate + Ammonia + NADH + H+ (R00243, EC 1.4.1.2). Catalysed by glutamate dehydrogenase: NFIA_082760.

This pathway is Microbial metabolism in diverse environments - Aspergillus fischeri.
KEGG pathway nfi01120
Class: Pathway map
